Thiamine metabolism in Sarcina nov ERR2221241
Subsystem of AGORA2 Sarcina nov ERR2221241, a genome-scale metabolic model of Sarcina nov ERR2221241, version 2.01. It holds 9 reactions and 11 genes.

1. 4-amino-5-hydroxymethyl-2-methylpyrimidine synthetase (AHMMPS)
   5-amino-1-(5-phospho-D-ribosyl)imidazole + H2O → 4-Amino-5-hydroxymethyl-2-methylpyrimidine + glycolaldehyde + 0.5 O2 + phosphate  (cytosol)
   Genes: ERR2221241.contigs.RAST.CDS.1525

2. hydroxymethylpyrimidine kinase (ATP) (HMPK1), EC 2.7.1.49
   4-Amino-5-hydroxymethyl-2-methylpyrimidine + ATP → 4-Amino-2-methyl-5-phosphomethylpyrimidine + ADP + H+  (cytosol)
   Genes: ERR2221241.contigs.RAST.CDS.1307

3. phosphomethylpyrimidine kinase (PMPK), EC 2.7.4.7
   4-Amino-2-methyl-5-phosphomethylpyrimidine + ATP → 2-Methyl-4-amino-5-hydroxymethylpyrimidine diphosphate + ADP  (cytosol)
   Genes: ERR2221241.contigs.RAST.CDS.1307

4. thiamine-phosphate diphosphorylase (TMPPP), EC 2.5.1.3
   2-Methyl-4-amino-5-hydroxymethylpyrimidine diphosphate + 4-Methyl-5-(2-phosphoethyl)-thiazole + H+ → Diphosphate + Thiamin monophosphate  (cytosol)
   Genes: ERR2221241.contigs.RAST.CDS.1309

5. 4-amino-2-methyl-5-phosphomethylpyrimidine synthetase (AMPMS2)
   5-amino-1-(5-phospho-D-ribosyl)imidazole + H2O + NAD+ → 4-Amino-2-methyl-5-phosphomethylpyrimidine + 2 Formate + 3 H+ + NADH  (cytosol)

6. thiazole phosphate synthesis (THZPSN)
   ATP + L-cysteine + 1-deoxy-D-xylulose 5-phosphate + L-tyrosine → 4-Hydroxy-benzyl alcohol + 4-Methyl-5-(2-phosphoethyl)-thiazole + L-alanine + AMP + CO2 + H2O + H+ + Diphosphate  (cytosol)
   Genes: ERR2221241.contigs.RAST.CDS.1045 and ERR2221241.contigs.RAST.CDS.1044 and unknown genes and (ERR2221241.contigs.RAST.CDS.487 or ERR2221241.contigs.RAST.CDS.1181 or ERR2221241.contigs.RAST.CDS.2464)

7. Thiamin Pyrophosphokinase (Ec 2.7.6.2) (TMDPK)
   ATP + Thiamin → AMP + H+ + Thiamine diphosphate  (cytosol)
   Genes: ERR2221241.contigs.RAST.CDS.2414

8. thiaminase (TMN), EC 3.5.99.2
   H2O + Thiamin → 4-Amino-5-hydroxymethyl-2-methylpyrimidine + 4-Methyl-5-(2-hydroxyethyl)-thiazole + H+  (cytosol)
   Genes: ERR2221241.contigs.RAST.CDS.392

9. hydroxyethylthiazole kinase (HETZK), EC 2.7.1.50
   4-Methyl-5-(2-hydroxyethyl)-thiazole + ATP → 4-Methyl-5-(2-phosphoethyl)-thiazole + ADP + H+  (cytosol)
   Genes: ERR2221241.contigs.RAST.CDS.1308

Genes: ERR2221241.contigs.RAST.CDS.1525, ERR2221241.contigs.RAST.CDS.1308, ERR2221241.contigs.RAST.CDS.1307, ERR2221241.contigs.RAST.CDS.1045, ERR2221241.contigs.RAST.CDS.1044, ERR2221241.contigs.RAST.CDS.487, ERR2221241.contigs.RAST.CDS.1181, ERR2221241.contigs.RAST.CDS.2464, ERR2221241.contigs.RAST.CDS.2414, ERR2221241.contigs.RAST.CDS.392, ERR2221241.contigs.RAST.CDS.1309